One subsystem of AGORA2 Salmonella enterica subsp enterica serovar Enteritidis str 607307 6, a genome-scale metabolic model of Salmonella enterica subsp enterica serovar Enteritidis str 607307 6, version 2.01: 18 reactions and 17 genes.

- L-aspartate + H2O + O2 → Hydrogen peroxide + Ammonium + Oxaloacetate in the cytosol. L-aspartate oxidase (EC 1.4.3.16), encoded by SEEE3076_RS30315.
- L-aspartate + Fumarate → H+ + Iminoaspartate + Succinate in the cytosol. L-aspartate oxidase (EC 1.4.3.16), no gene assigned.
- Dihydroxyacetone phosphate + Iminoaspartate → 2 H2O + phosphate + quinolinate(2-) in the cytosol. quinolinate synthase (EC 4.1.99.-), encoded by 891413.3.371.peg.
- 2 H+ + 5-Phospho-alpha-D-ribose 1-diphosphate + quinolinate(2-) → CO2 + Nicotinate D-ribonucleotide + Diphosphate in the cytosol. Nicotinate-Nucleotide Diphosphorylase (Carboxylating) (EC 2.4.2.19), encoded by 891413.3.272.peg.
- ATP + H+ + Nicotinate D-ribonucleotide → Deamino-NAD+ + Diphosphate in the cytosol. Nicotinate-Nucleotide Adenylyltransferase (EC 2.7.7.1, 2.7.7.18), encoded by 891413.3.1332.peg.
- ATP + Deamino-NAD+ + Ammonium → AMP + H+ + NAD+ + Diphosphate in the cytosol. NAD synthase (nh3) (EC 6.3.1.5, 6.3.5.1), encoded by 891413.3.2641.peg.
- 5,6-Dimethylbenzimidazole + Nicotinate D-ribonucleotide → N1-(5-Phospho-alpha-D-ribosyl)-5,6-dimethylbenzimidazole + H+ + Nicotinate in the cytosol. Nicotinate-nucleotide dimethylbenzimidazole phosphoribosyltransferase (EC 2.4.2.21), encoded by SEEE3076_RS27575.
- H+ + Nicotinate + 5-Phospho-alpha-D-ribose 1-diphosphate → Nicotinate D-ribonucleotide + Diphosphate in the cytosol. NAPRTase (EC 2.4.2.11), encoded by SEEE3076_RS42040.
- H2O + Nicotinate D-ribonucleotide → Nicotinate D-ribonucleoside + phosphate in the cytosol. Nicotinate D-Ribonucleotide Phosphohydrolase (EC 3.1.3.-, 3.1.3.5), encoded by SEEE3076_RS32480 or SEEE3076_RS26200.
- H+ + Nicotinate + alpha-D-Ribose 1-phosphate ⇌ Nicotinate D-ribonucleoside + phosphate in the cytosol. nucleotide phosphatase (EC 2.4.2.1), encoded by SEEE3076_RS26490.
- L-aspartate + O2 → Hydrogen peroxide + H+ + Iminoaspartate in the cytosol. L-aspartate oxidase (EC 1.4.3.16), encoded by 891413.3.1287.peg.
- ATP + NAD+ → ADP + H+ + NADP+ in the cytosol. NAD Kinase (EC 2.7.1.23), encoded by SEEE3076_RS43395.
- dTTP + NAD+ → dTDP + H+ + NADP+ in the cytosol. NAD kinase (dTTP) (EC 2.7.1.23), encoded by SEEE3076_RS43395.
- ATP + H+ + NMN → NAD+ + Diphosphate in the cytosol. nicotinamide-nucleotide adenylyltransferase (EC 2.7.7.1, 2.7.7.18), encoded by SEEE3076_RS26460.
- ADP + H+ + NMN → ATP + N-Ribosylnicotinamide in the cytosol. NMN phosphatase (EC 3.1.3.2), encoded by SEEE3076_RS26460.
- phosphate + N-Ribosylnicotinamide ⇌ H+ + Nicotinamide + alpha-D-Ribose 1-phosphate in the cytosol. Purine-Nucleoside Phosphorylase (EC 2.4.2.-, 2.4.2.1), encoded by SEEE3076_RS26490.
- H2O + Nicotinamide → Nicotinate + Ammonium in the cytosol. nicotinamidase (EC 3.5.1.19), encoded by SEEE3076_RS36705.
- NAD+ + NADPH ⇌ NADH + NADP+ in the cytosol. NAD(P) transhydrogenase (B-specific) (EC 1.6.1.1), encoded by SEEE3076_RS32365 or SEEE3076_RS35815 or SEEE3076_RS35810.

Subsystem: NAD metabolism